A KEGG organism pathway
Organism: Flavihumibacter fluvii (Prokaryotes > Bacteria > Bacteroidota > Flavihumibacter) (part 3 of 7)
Genes are placed on KEGG's reference pathway by orthology. The organism may not use every step.

[Reaction sequence 38]
2) 2-(alpha-Hydroxyethyl)thiamine diphosphate + Enzyme N6-(lipoyl)lysine <=> [Dihydrolipoyllysine-residue acetyltransferase] S-acetyldihydrolipoyllysine + Thiamin diphosphate (R03270, EC 1.2.4.1). Catalysed by pyruvate dehydrogenase E1 component subunit alpha: pdhA; pyruvate dehydrogenase E1 component subunit beta: KJS93_06020, KJS93_09905.
3) [Dihydrolipoyllysine-residue acetyltransferase] S-acetyldihydrolipoyllysine => Acetyl-CoA + Enzyme N6-(dihydrolipoyl)lysine. Acetyl-CoA + Enzyme N6-(dihydrolipoyl)lysine <=> CoA + [Dihydrolipoyllysine-residue acetyltransferase] S-acetyldihydrolipoyllysine (R02569, EC 2.3.1.12). Catalysed by pyruvate dehydrogenase E2 component (dihydrolipoyllysine-residue acetyltransferase): KJS93_09900, KJS93_21200.
- Alternative to steps 1-3: Pyruvate <=> Acetyl-CoA. Pyruvate + CoA + NAD+ <=> Acetyl-CoA + CO2 + NADH + H+ (R00209, EC 1.2.1.104). Catalysed by pyruvate dehydrogenase E1 component subunit alpha: pdhA; pyruvate dehydrogenase E1 component subunit beta: KJS93_06020, KJS93_09905; dihydrolipoyl dehydrogenase: lpdA; pyruvate dehydrogenase E2 component (dihydrolipoyllysine-residue acetyltransferase): KJS93_09900, KJS93_21200. Alternatively: 2 Reduced ferredoxin + Acetyl-CoA + CO2 + 2 H+ <=> 2 Oxidized ferredoxin + Pyruvate + CoA (R01196, EC 1.2.7.11). Catalysed by 2-oxoglutarate/2-oxoacid ferredoxin oxidoreductase subunit alpha: KJS93_19680; 2-oxoglutarate/2-oxoacid ferredoxin oxidoreductase subunit beta: KJS93_15770.
4) Enzyme N6-(dihydrolipoyl)lysine <=> Enzyme N6-(lipoyl)lysine. Reaction R07618 (lpdA), as in step 6 of reaction sequence 2.

[Reaction sequence 39]
1) Phosphatidate <=> CDP-diacylglycerol. CTP + Phosphatidate <=> Diphosphate + CDP-diacylglycerol (R01799, EC 2.7.7.41). Catalysed by phosphatidate cytidylyltransferase: KJS93_19540.
2) CDP-diacylglycerol <=> Phosphatidylserine. CDP-diacylglycerol + L-Serine <=> CMP + Phosphatidylserine (R01800, EC 2.7.8.8). Catalysed by CDP-diacylglycerol---serine O-phosphatidyltransferase: pssA (KJS93_11150).
3) Phosphatidylserine <=> Phosphatidylethanolamine. Phosphatidylserine <=> Phosphatidylethanolamine + CO2 (R02055, EC 4.1.1.65). Catalysed by phosphatidylserine decarboxylase: KJS93_19615.

[Reaction sequence 40 (genes listed for only part of it)]
1) D-Glucose 1-phosphate <=> UDP-glucose. Reaction R00289. No gene is listed for this step.
2) UDP-glucose <=> Amylose. Reaction R00292. No gene is listed for this step.
3) From the substrate of step 1: D-Glucose 1-phosphate <=> ADP-glucose. ATP + D-Glucose 1-phosphate <=> Diphosphate + ADP-glucose (R00948, EC 2.7.7.27). Catalysed by glucose-1-phosphate adenylyltransferase: KJS93_06325.
4) ADP-glucose <=> Amylose. ADP-glucose + Amylose <=> ADP + Amylose (R02421, EC 2.4.1.21). Catalysed by starch synthase: KJS93_06320, KJS93_08075.
5) Amylose <=> Starch (R02110, EC 2.4.1.18). Catalysed by 1,4-alpha-glucan branching enzyme: glgB (KJS93_06350).

[Reaction sequence 41]
1) D-Fructose 6-phosphate <=> D-Mannose 6-phosphate. D-Mannose 6-phosphate <=> D-Fructose 6-phosphate (R00772, EC 5.3.1.8). Catalysed by mannose-6-phosphate isomerase: manA (KJS93_02195).
2) D-Mannose 6-phosphate <=> D-Mannose 1-phosphate (R01818, EC 5.4.2.8). Catalysed by phosphomannomutase: glmM (KJS93_04905).
3) D-Mannose 1-phosphate <=> GDP-mannose. GTP + D-Mannose 1-phosphate <=> Diphosphate + GDP-mannose (R00885, EC 2.7.7.13). Catalysed by mannose-1-phosphate guanylyltransferase: KJS93_16510.

[Reaction sequence 42]
1) L-Serine <=> O-Acetyl-L-serine. L-Serine + Acetyl-CoA <=> O-Acetyl-L-serine + CoA (R00586, EC 2.3.1.30). Catalysed by serine O-acetyltransferase: KJS93_05775.
2) O-Acetyl-L-serine + Hydrogen sulfide <=> L-Cysteine. O-Acetyl-L-serine + Hydrogen sulfide <=> L-Cysteine + Acetate (R00897, EC 2.5.1.47). Catalysed by cysteine synthase: cysK (KJS93_05780).

[Reaction sequence 43]
1) GDP-mannose <=> GDP-4-dehydro-6-deoxy-D-mannose. GDP-mannose <=> GDP-4-dehydro-6-deoxy-D-mannose + H2O (R00888, EC 4.2.1.47). Catalysed by GDPmannose 4,6-dehydratase: gmd (KJS93_20170).
2) GDP-4-dehydro-6-deoxy-D-mannose <=> GDP-L-fucose. GDP-L-fucose + NADP+ <=> GDP-4-dehydro-6-deoxy-D-mannose + NADPH + H+ (R05692, EC 1.1.1.271). Catalysed by GDP-L-fucose synthase: KJS93_20175.

[Reaction sequence 44 (genes listed for only part of it)]
1) GTP <=> Formamidopyrimidine nucleoside triphosphate. GTP + H2O <=> Formamidopyrimidine nucleoside triphosphate (R00428, EC 3.5.4.16). Catalysed by GTP cyclohydrolase IA: folE (KJS93_01590).
2) Formamidopyrimidine nucleoside triphosphate <=> 2,5-Diaminopyrimidine nucleoside triphosphate. Formamidopyrimidine nucleoside triphosphate + H2O <=> 2,5-Diaminopyrimidine nucleoside triphosphate + Formate (R05046, EC 3.5.4.16). Catalysed by GTP cyclohydrolase IA: folE.
3) 2,5-Diaminopyrimidine nucleoside triphosphate <=> 2,5-Diamino-6-(5'-triphosphoryl-3',4'-trihydroxy-2'-oxopentyl)-amino-4-oxopyrimidine (R05048, EC 3.5.4.16). Catalysed by GTP cyclohydrolase IA: folE.
4) 2,5-Diamino-6-(5'-triphosphoryl-3',4'-trihydroxy-2'-oxopentyl)-amino-4-oxopyrimidine <=> 7,8-Dihydroneopterin 3'-triphosphate. 7,8-Dihydroneopterin 3'-triphosphate + H2O <=> 2,5-Diamino-6-(5'-triphosphoryl-3',4'-trihydroxy-2'-oxopentyl)-amino-4-oxopyrimidine (R04639, EC 3.5.4.16). Catalysed by GTP cyclohydrolase IA: folE.
5) 7,8-Dihydroneopterin 3'-triphosphate <=> Dihydroneopterin phosphate. Reaction R04638. No gene is listed for this step.
6) Dihydroneopterin phosphate <=> 7,8-Dihydroneopterin. Reaction R04621. No gene is listed for this step.
7) 7,8-Dihydroneopterin <=> 6-(Hydroxymethyl)-7,8-dihydropterin. 7,8-Dihydroneopterin <=> Glycolaldehyde + 6-(Hydroxymethyl)-7,8-dihydropterin (R03504, EC 4.1.2.25). Catalysed by 7,8-dihydroneopterin aldolase/epimerase/oxygenase: KJS93_07730.
8) 6-(Hydroxymethyl)-7,8-dihydropterin <=> 6-Hydroxymethyl-7,8-dihydropterin diphosphate. ATP + 6-(Hydroxymethyl)-7,8-dihydropterin <=> AMP + 6-Hydroxymethyl-7,8-dihydropterin diphosphate (R03503, EC 2.7.6.3). Catalysed by 2-amino-4-hydroxy-6-hydroxymethyldihydropteridine diphosphokinase: folK (KJS93_05125).
9) From the product of step 7: 6-(Hydroxymethyl)-7,8-dihydropterin <=> Dihydropteroate. 6-(Hydroxymethyl)-7,8-dihydropterin + 4-Aminobenzoate <=> Dihydropteroate + H2O (R03066, EC 2.5.1.15). Catalysed by dihydropteroate synthase: folP (KJS93_06575).
10) From the product of step 8: 6-Hydroxymethyl-7,8-dihydropterin diphosphate <=> Dihydropteroate. 6-Hydroxymethyl-7,8-dihydropterin diphosphate + 4-Aminobenzoate <=> Diphosphate + Dihydropteroate (R03067, EC 2.5.1.15). Catalysed by dihydropteroate synthase: folP.
11) Dihydropteroate <=> Dihydrofolate. ATP + Dihydropteroate + L-Glutamate <=> ADP + Orthophosphate + Dihydrofolate (R02237, EC 6.3.2.12, 6.3.2.17). Catalysed by dihydrofolate synthase / folylpolyglutamate synthase: KJS93_08375.
12) Dihydrofolate <=> Tetrahydrofolate. Tetrahydrofolate + NAD+ <=> Dihydrofolate + NADH + H+ (R00936, EC 1.5.1.3). Catalysed by dihydrofolate reductase: KJS93_02040. Alternatively: Tetrahydrofolate + NADP+ <=> Dihydrofolate + NADPH + H+ (R00939, EC 1.5.1.3). Catalysed by dihydrofolate reductase: KJS93_02040.

[Reaction sequence 45 (genes listed for only part of it)]
1) Acetyl-CoA <=> Pyruvate. Reaction R01196 (KJS93_19680, KJS93_15770), as in the alternative to steps 1-3 of reaction sequence 38.
2) Pyruvate <=> Phosphoenolpyruvate. ATP + Pyruvate + H2O <=> AMP + Phosphoenolpyruvate + Orthophosphate (R00199, EC 2.7.9.2). Catalysed by pyruvate, water dikinase: ppsA (KJS93_05720).
3) Phosphoenolpyruvate <=> Oxaloacetate. Orthophosphate + Oxaloacetate <=> H2O + Phosphoenolpyruvate + CO2 (R00345, EC 4.1.1.31). Catalysed by phosphoenolpyruvate carboxylase: KJS93_10565.
4) Oxaloacetate <=> (S)-Malate. Reaction R00342 (mdh), as in step 10 of reaction sequence 2.
5) (S)-Malate <=> Fumarate. Reaction R01082 (fumC), as in step 9 of reaction sequence 2.
6) Fumarate <=> Succinate. Reaction R02164 (KJS93_07820, KJS93_07815, KJS93_07825), as in step 8 of reaction sequence 2.
7) Succinate <=> Succinyl-CoA. Reaction R00405 (sucD, sucC), as in step 7 of reaction sequence 2.
8) Succinyl-CoA <=> 2-Oxoglutarate. Reaction R01197 (KJS93_19680, KJS93_15770), as in the alternative to steps 4-5 of reaction sequence 2.
9) 2-Oxoglutarate <=> Isocitrate. Reaction R00267 (KJS93_05015, KJS93_08185, KJS93_20530), as in step 3 of reaction sequence 2.
10) Isocitrate <=> cis-Aconitate. Reaction R01900 (KJS93_02115), as in step 2 of reaction sequence 2.
11) cis-Aconitate <=> Citrate. Reaction R01325 (KJS93_02115), as in step 2 of reaction sequence 2.
12) Citrate <=> (3S)-Citryl-CoA. Reaction R01322. No gene is listed for this step.
13) (3S)-Citryl-CoA <=> Oxaloacetate + Acetyl-CoA. Reaction R00354. No gene is listed for this step.

[Reaction sequence 46 (genes listed for only part of it)]
1) UDP-N-acetyl-alpha-D-glucosamine <=> UDP-3-O-(3-hydroxytetradecanoyl)-N-acetylglucosamine. (3R)-3-Hydroxytetradecanoyl-[acyl-carrier protein] + UDP-N-acetyl-alpha-D-glucosamine <=> Acyl-carrier protein + UDP-3-O-(3-hydroxytetradecanoyl)-N-acetylglucosamine (R04567, EC 2.3.1.129). Catalysed by UDP-N-acetylglucosamine acyltransferase: lpxA (KJS93_20925).
2) UDP-3-O-(3-hydroxytetradecanoyl)-N-acetylglucosamine <=> UDP-3-O-(3-hydroxytetradecanoyl)-D-glucosamine. UDP-3-O-(3-hydroxytetradecanoyl)-N-acetylglucosamine + H2O <=> UDP-3-O-(3-hydroxytetradecanoyl)-D-glucosamine + Acetate (R04587, EC 3.5.1.108). Catalysed by UDP-3-O-[3-hydroxymyristoyl] N-acetylglucosamine deacetylase / 3-hydroxyacyl-[acyl-carrier-protein] dehydratase: KJS93_20930.
3) UDP-3-O-(3-hydroxytetradecanoyl)-D-glucosamine <=> UDP-2,3-bis(3-hydroxytetradecanoyl)glucosamine. UDP-3-O-(3-hydroxytetradecanoyl)-D-glucosamine + (3R)-3-Hydroxytetradecanoyl-[acyl-carrier protein] <=> UDP-2,3-bis(3-hydroxytetradecanoyl)glucosamine + Acyl-carrier protein (R04550, EC 2.3.1.191). Catalysed by UDP-3-O-[3-hydroxymyristoyl] glucosamine N-acyltransferase: KJS93_19565, lpxD (KJS93_20935).
4) UDP-2,3-bis(3-hydroxytetradecanoyl)glucosamine <=> Lipid X. UDP-2,3-bis(3-hydroxytetradecanoyl)glucosamine + H2O <=> UMP + Lipid X (R04549, EC 3.6.1.54). Catalysed by UDP-2,3-diacylglucosamine hydrolase: KJS93_14135.
5) UDP-2,3-bis(3-hydroxytetradecanoyl)glucosamine + Lipid X <=> Lipid A disaccharide. UDP-2,3-bis(3-hydroxytetradecanoyl)glucosamine + Lipid X <=> UDP + Lipid A disaccharide (R04606, EC 2.4.1.182). Catalysed by lipid-A-disaccharide synthase: lpxB (KJS93_10990).
6) Lipid A disaccharide <=> 2,3,2'3'-Tetrakis(3-hydroxytetradecanoyl)-D-glucosaminyl-1,6-beta-D-glucosamine 1,4'-bisphosphate. ATP + Lipid A disaccharide <=> ADP + 2,3,2'3'-Tetrakis(3-hydroxytetradecanoyl)-D-glucosaminyl-1,6-beta-D-glucosamine 1,4'-bisphosphate (R04657, EC 2.7.1.130). Catalysed by tetraacyldisaccharide 4'-kinase: lpxK (KJS93_07695).
7) 2,3,2'3'-Tetrakis(3-hydroxytetradecanoyl)-D-glucosaminyl-1,6-beta-D-glucosamine 1,4'-bisphosphate <=> 3-Deoxy-D-manno-octulosonyl-lipid IV(A). 2,3,2'3'-Tetrakis(3-hydroxytetradecanoyl)-D-glucosaminyl-1,6-beta-D-glucosamine 1,4'-bisphosphate + CMP-3-deoxy-D-manno-octulosonate <=> 3-Deoxy-D-manno-octulosonyl-lipid IV(A) + CMP (R04658, EC 2.4.99.12). Catalysed by 3-deoxy-D-manno-octulosonic-acid transferase: KJS93_10825.
8) 3-Deoxy-D-manno-octulosonyl-lipid IV(A) <=> KDO2-lipid IVA. 3-Deoxy-D-manno-octulosonyl-lipid IV(A) + CMP-3-deoxy-D-manno-octulosonate <=> KDO2-lipid IVA + CMP (R05074, EC 2.4.99.13). Catalysed by 3-deoxy-D-manno-octulosonic-acid transferase: KJS93_10825.
9) KDO2-lipid IVA <=> Lauroyl-KDO2-lipid IV(A). Dodecanoyl-[acyl-carrier protein] + KDO2-lipid IVA <=> Lauroyl-KDO2-lipid IV(A) + Acyl-carrier protein (R05146, EC 2.3.1.241). Catalysed by Kdo2-lipid IVA lauroyltransferase/acyltransferase: KJS93_19815.
10) Lauroyl-KDO2-lipid IV(A) <=> KDO2-lipid A. Reaction R05075. No gene is listed for this step.

[Reaction sequence 47 (genes listed for only part of it)]
1) L-Aspartate <=> 4-Phospho-L-aspartate. Reaction R00480 (KJS93_08405, KJS93_10885, thrA), as in step 1 of reaction sequence 10.
2) 4-Phospho-L-aspartate <=> L-Aspartate 4-semialdehyde. Reaction R02291 (KJS93_14890), as in step 2 of reaction sequence 10.
3) L-Aspartate 4-semialdehyde <=> (2S,4S)-4-Hydroxy-2,3,4,5-tetrahydrodipicolinate. Reaction R10147 (KJS93_07385, dapA, KJS93_12965), as in step 3 of reaction sequence 10.
4) (2S,4S)-4-Hydroxy-2,3,4,5-tetrahydrodipicolinate <=> 2,3,4,5-Tetrahydrodipicolinate. Reaction R04198 (dapB), as in step 4 of reaction sequence 10. Alternatively: Reaction R04199 (dapB), as in step 4 of reaction sequence 10.
5) 2,3,4,5-Tetrahydrodipicolinate <=> N-Succinyl-2-L-amino-6-oxoheptanedioate. Succinyl-CoA + 2,3,4,5-Tetrahydrodipicolinate + H2O <=> CoA + N-Succinyl-2-L-amino-6-oxoheptanedioate (R04365, EC 2.3.1.117). Catalysed by 2,3,4,5-tetrahydropyridine-2,6-dicarboxylate N-succinyltransferase: KJS93_04185.
6) N-Succinyl-2-L-amino-6-oxoheptanedioate <=> N-Succinyl-LL-2,6-diaminoheptanedioate. N-Succinyl-LL-2,6-diaminoheptanedioate + 2-Oxoglutarate <=> N-Succinyl-2-L-amino-6-oxoheptanedioate + L-Glutamate (R04475, EC 2.6.1.17). Catalysed by acetylornithine/N-succinyldiaminopimelate aminotransferase: KJS93_03050.
7) N-Succinyl-LL-2,6-diaminoheptanedioate <=> LL-2,6-Diaminoheptanedioate. Reaction R02734. No gene is listed for this step.
8) LL-2,6-Diaminoheptanedioate <=> meso-2,6-Diaminoheptanedioate. Reaction R02735 (dapF), as in step 6 of reaction sequence 10.
9) meso-2,6-Diaminoheptanedioate <=> L-Lysine. Reaction R00451 (lysA), as in step 7 of reaction sequence 10.

[Reaction sequence 48 (genes listed for only part of it)]
1) GTP <=> 2,5-Diamino-6-(5-phospho-D-ribosylamino)pyrimidin-4(3H)-one. GTP + 4 H2O <=> Formate + 2,5-Diamino-6-(5-phospho-D-ribosylamino)pyrimidin-4(3H)-one + 2 Orthophosphate (R00425, EC 3.5.4.25). Catalysed by 3,4-dihydroxy 2-butanone 4-phosphate synthase / GTP cyclohydrolase II: KJS93_04115.
2) 2,5-Diamino-6-(5-phospho-D-ribosylamino)pyrimidin-4(3H)-one <=> 5-Amino-6-(5'-phosphoribosylamino)uracil. 2,5-Diamino-6-(5-phospho-D-ribosylamino)pyrimidin-4(3H)-one + H2O <=> 5-Amino-6-(5'-phosphoribosylamino)uracil + Ammonia (R03459, EC 3.5.4.26). Catalysed by diaminohydroxyphosphoribosylaminopyrimidine deaminase / 5-amino-6-(5-phosphoribosylamino)uracil reductase: ribD (KJS93_01260).
3) 5-Amino-6-(5'-phosphoribosylamino)uracil <=> 5-Amino-6-(5'-phospho-D-ribitylamino)uracil. 5-Amino-6-(5'-phospho-D-ribitylamino)uracil + NADP+ <=> 5-Amino-6-(5'-phosphoribosylamino)uracil + NADPH + H+ (R03458, EC 1.1.1.193). Catalysed by diaminohydroxyphosphoribosylaminopyrimidine deaminase / 5-amino-6-(5-phosphoribosylamino)uracil reductase: ribD.
4) 5-Amino-6-(5'-phospho-D-ribitylamino)uracil <=> 5-Amino-6-(1-D-ribitylamino)uracil. Reaction R07280. No gene is listed for this step.
5) New starting compound: D-Ribulose 5-phosphate <=> L-3,4-Dihydroxybutan-2-one 4-phosphate. D-Ribulose 5-phosphate <=> L-3,4-Dihydroxybutan-2-one 4-phosphate + Formate (R07281, EC 4.1.99.12). Catalysed by 3,4-dihydroxy 2-butanone 4-phosphate synthase / GTP cyclohydrolase II: KJS93_04115.
6) 5-Amino-6-(1-D-ribitylamino)uracil + L-3,4-Dihydroxybutan-2-one 4-phosphate <=> 6,7-Dimethyl-8-(D-ribityl)lumazine. 5-Amino-6-(1-D-ribitylamino)uracil + L-3,4-Dihydroxybutan-2-one 4-phosphate <=> 6,7-Dimethyl-8-(D-ribityl)lumazine + 2 H2O + Orthophosphate (R04457, EC 2.5.1.78). Catalysed by 6,7-dimethyl-8-ribityllumazine synthase: ribH (KJS93_06535).
7) 6,7-Dimethyl-8-(D-ribityl)lumazine <=> Riboflavin. 2 6,7-Dimethyl-8-(D-ribityl)lumazine <=> Riboflavin + 5-Amino-6-(1-D-ribitylamino)uracil (R00066, EC 2.5.1.9). Catalysed by riboflavin synthase: KJS93_10725.
8) Riboflavin <=> FMN. ATP + Riboflavin <=> ADP + FMN (R00549, EC 2.7.1.26). Catalysed by riboflavin kinase / FMN adenylyltransferase: KJS93_07755.
9) FMN <=> FAD. ATP + FMN <=> Diphosphate + FAD (R00161, EC 2.7.7.2). Catalysed by riboflavin kinase / FMN adenylyltransferase: KJS93_07755.

[Reaction sequence 49 (genes listed for only part of it)]
1) L-Aspartate <=> 4-Phospho-L-aspartate. Reaction R00480 (KJS93_08405, KJS93_10885, thrA), as in step 1 of reaction sequence 10.
2) 4-Phospho-L-aspartate <=> L-Aspartate 4-semialdehyde. Reaction R02291 (KJS93_14890), as in step 2 of reaction sequence 10.
3) L-Aspartate 4-semialdehyde <=> L-Homoserine. Reaction R01773 (KJS93_00475, thrA), as in step 3 of reaction sequence 14. Alternatively: Reaction R01775 (KJS93_00475, thrA), as in step 3 of reaction sequence 14.
4) L-Homoserine <=> O-Succinyl-L-homoserine. Succinyl-CoA + L-Homoserine <=> CoA + O-Succinyl-L-homoserine (R01777, EC 2.3.1.46). Catalysed by homoserine O-acetyltransferase/O-succinyltransferase: metX (KJS93_00775).
5) O-Succinyl-L-homoserine <=> L-Cystathionine. Reaction R03260. No gene is listed for this step.
6) From the product of step 3: L-Homoserine <=> O-Phospho-L-homoserine. Reaction R01771 (KJS93_10575), as in step 4 of reaction sequence 14.
7) O-Phospho-L-homoserine <=> L-Cystathionine. Reaction R13363. No gene is listed for this step.
8) L-Cystathionine <=> L-Homocysteine. L-Cystathionine + H2O <=> L-Homocysteine + Ammonia + Pyruvate (R01286, EC 4.4.1.13). Catalysed by cysteine-S-conjugate beta-lyase: KJS93_00480, KJS93_17345.
9) L-Homocysteine <=> L-Methionine. 5-Methyltetrahydrofolate + L-Homocysteine <=> Tetrahydrofolate + L-Methionine (R00946, EC 2.1.1.13). Catalysed by 5-methyltetrahydrofolate--homocysteine methyltransferase: metH (KJS93_14735).

[Reaction sequence 50 (genes listed for only part of it)]
1) Malonyl-[acyl-carrier protein] <=> Malonyl-[acp] methyl ester. Reaction R09543. No gene is listed for this step.
2) Malonyl-[acp] methyl ester <=> 3-Ketoglutaryl-[acp] methyl ester. Malonyl-[acp] methyl ester + Malonyl-[acyl-carrier protein] <=> 3-Ketoglutaryl-[acp] methyl ester + CO2 + Acyl-carrier protein (R10115, EC 2.3.1.179, 2.3.1.41). Catalysed by 3-oxoacyl-[acyl-carrier-protein] synthase I: KJS93_10640, KJS93_15390, KJS93_15415, KJS93_15445; 3-oxoacyl-[acyl-carrier-protein] synthase II: fabF.
3) 3-Ketoglutaryl-[acp] methyl ester <=> 3-Hydroxyglutaryl-[acp] methyl ester. 3-Ketoglutaryl-[acp] methyl ester + NADPH + H+ <=> 3-Hydroxyglutaryl-[acp] methyl ester + NADP+ (R10116, EC 1.1.1.100). Catalysed by 3-oxoacyl-[acyl-carrier protein] reductase: KJS93_01330, fabG, KJS93_17905, KJS93_20350.
4) 3-Hydroxyglutaryl-[acp] methyl ester <=> Enoylglutaryl-[acp] methyl ester. 3-Hydroxyglutaryl-[acp] methyl ester <=> Enoylglutaryl-[acp] methyl ester + H2O (R10117, EC 4.2.1.59). Catalysed by 3-hydroxyacyl-[acyl-carrier-protein] dehydratase: KJS93_15365.
5) Enoylglutaryl-[acp] methyl ester <=> Glutaryl-[acp] methyl ester. Enoylglutaryl-[acp] methyl ester + NADPH + H+ <=> Glutaryl-[acp] methyl ester + NADP+ (R10118, EC 1.3.1.10). Catalysed by enoyl-[acyl-carrier protein] reductase I: KJS93_11230.
6) Glutaryl-[acp] methyl ester <=> 3-Ketopimeloyl-[acp] methyl ester. Glutaryl-[acp] methyl ester + Malonyl-[acyl-carrier protein] <=> 3-Ketopimeloyl-[acp] methyl ester + CO2 + Acyl-carrier protein (R10119, EC 2.3.1.179, 2.3.1.41). Catalysed by 3-oxoacyl-[acyl-carrier-protein] synthase I: KJS93_10640, KJS93_15390, KJS93_15415, KJS93_15445; 3-oxoacyl-[acyl-carrier-protein] synthase II: fabF.
7) 3-Ketopimeloyl-[acp] methyl ester <=> 3-Hydroxypimeloyl-[acp] methyl ester. 3-Ketopimeloyl-[acp] methyl ester + NADPH + H+ <=> 3-Hydroxypimeloyl-[acp] methyl ester + NADP+ (R10120, EC 1.1.1.100). Catalysed by 3-oxoacyl-[acyl-carrier protein] reductase: KJS93_01330, fabG, KJS93_17905, KJS93_20350.
8) 3-Hydroxypimeloyl-[acp] methyl ester <=> Enoylpimeloyl-[acp] methyl ester. 3-Hydroxypimeloyl-[acp] methyl ester <=> Enoylpimeloyl-[acp] methyl ester + H2O (R10121, EC 4.2.1.59). Catalysed by 3-hydroxyacyl-[acyl-carrier-protein] dehydratase: KJS93_15365.
9) Enoylpimeloyl-[acp] methyl ester <=> Pimeloyl-[acyl-carrier protein] methyl ester. Enoylpimeloyl-[acp] methyl ester + NADPH + H+ <=> Pimeloyl-[acyl-carrier protein] methyl ester + NADP+ (R10122, EC 1.3.1.10). Catalysed by enoyl-[acyl-carrier protein] reductase I: KJS93_11230.
10) Pimeloyl-[acyl-carrier protein] methyl ester <=> Pimeloyl-[acyl-carrier protein]. Reaction R09725. No gene is listed for this step.

[Reaction sequence 51 (genes listed for only part of it)]
1) Phenylacetic acid <=> Phenylacetyl-CoA. ATP + Phenylacetic acid + CoA <=> AMP + Diphosphate + Phenylacetyl-CoA (R02539, EC 6.2.1.30). Catalysed by phenylacetate-CoA ligase: KJS93_15460.
2) Phenylacetyl-CoA <=> 2-(1,2-Epoxy-1,2-dihydrophenyl)acetyl-CoA. Phenylacetyl-CoA + Oxygen + NADPH + H+ <=> 2-(1,2-Epoxy-1,2-dihydrophenyl)acetyl-CoA + H2O + NADP+ (R09838, EC 1.14.13.149). Catalysed by ring-1,2-phenylacetyl-CoA epoxidase subunit PaaA: paaA (KJS93_14915); ring-1,2-phenylacetyl-CoA epoxidase subunit PaaB: paaB (KJS93_14920); ring-1,2-phenylacetyl-CoA epoxidase subunit PaaC: paaC (KJS93_14925); ring-1,2-phenylacetyl-CoA epoxidase subunit PaaD: paaJ (KJS93_14930); ring-1,2-phenylacetyl-CoA epoxidase subunit PaaE: paaK (KJS93_14910).
3) 2-(1,2-Epoxy-1,2-dihydrophenyl)acetyl-CoA <=> 2-Oxepin-2(3H)-ylideneacetyl-CoA (R09837, EC 5.3.3.18). Catalysed by 2-(1,2-epoxy-1,2-dihydrophenyl)acetyl-CoA isomerase: KJS93_14935.
4) 2-Oxepin-2(3H)-ylideneacetyl-CoA <=> 3-Oxo-5,6-dehydrosuberyl-CoA semialdehyde. 2-Oxepin-2(3H)-ylideneacetyl-CoA + H2O <=> 3-Oxo-5,6-dehydrosuberyl-CoA semialdehyde (R09836, EC 3.3.2.12). Catalysed by oxepin-CoA hydrolase / 3-oxo-5,6-dehydrosuberyl-CoA semialdehyde dehydrogenase: paaZ (KJS93_17375).
5) 3-Oxo-5,6-dehydrosuberyl-CoA semialdehyde <=> 3-Oxo-5,6-dehydrosuberyl-CoA. 3-Oxo-5,6-dehydrosuberyl-CoA semialdehyde + NADP+ + H2O <=> 3-Oxo-5,6-dehydrosuberyl-CoA + NADPH + H+ (R09820, EC 1.2.1.91). Catalysed by oxepin-CoA hydrolase / 3-oxo-5,6-dehydrosuberyl-CoA semialdehyde dehydrogenase: paaZ.
6) 3-Oxo-5,6-dehydrosuberyl-CoA <=> 5-Carboxy-2-pentenoyl-CoA. 3-Oxo-5,6-dehydrosuberyl-CoA + CoA <=> 5-Carboxy-2-pentenoyl-CoA + Acetyl-CoA (R09839, EC 2.3.1.223). Catalysed by 2-(1,2-epoxy-1,2-dihydrophenyl)acetyl-CoA isomerase: KJS93_14935.
7) 5-Carboxy-2-pentenoyl-CoA <=> (3S)-3-Hydroxyadipyl-CoA. Reaction R06942. No gene is listed for this step.
8) (3S)-3-Hydroxyadipyl-CoA <=> 3-Oxoadipyl-CoA. (3S)-3-Hydroxyadipyl-CoA + NAD+ <=> 3-Oxoadipyl-CoA + NADH + H+ (R06941, EC 1.1.1.157). Catalysed by 3-hydroxybutyryl-CoA dehydrogenase: KJS93_01305, KJS93_09850, KJS93_19550.
9) 3-Oxoadipyl-CoA <=> Succinyl-CoA. Succinyl-CoA + Acetyl-CoA <=> CoA + 3-Oxoadipyl-CoA (R00829, EC 2.3.1.16). Catalysed by acetyl-CoA acyltransferase: KJS93_21105.

[Reaction sequence 52 (genes listed for only part of it)]
1) Glycine <=> L-Serine. 5,10-Methylenetetrahydrofolate + Glycine + H2O <=> Tetrahydrofolate + L-Serine (R00945, EC 2.1.2.1). Catalysed by glycine hydroxymethyltransferase: KJS93_21630.
2) L-Serine <=> Hydroxypyruvate. Reaction R00588. No gene is listed for this step.
3) Hydroxypyruvate <=> D-Glycerate. D-Glycerate + NAD+ <=> Hydroxypyruvate + NADH + H+ (R01388, EC 1.1.1.29). Catalysed by glycerate dehydrogenase: KJS93_01415.
4) D-Glycerate <=> 2-Phospho-D-glycerate. D-Glycerate + ATP <=> 2-Phospho-D-glycerate + ADP (R08572, EC 2.7.1.165). Catalysed by glycerate 2-kinase: KJS93_02295.
5) 2-Phospho-D-glycerate <=> Phosphoenolpyruvate. Reaction R00658 (eno), as in step 9 of reaction sequence 8.
6) Phosphoenolpyruvate <=> Oxaloacetate. Reaction R00345 (KJS93_10565), as in step 3 of reaction sequence 45.
7) Oxaloacetate <=> (S)-Malate. Reaction R00342 (mdh), as in step 10 of reaction sequence 2.
8) (S)-Malate <=> L-Malyl-CoA. Reaction R01256. No gene is listed for this step.
9) L-Malyl-CoA <=> Glyoxylate. Reaction R00473. No gene is listed for this step.
10) Glyoxylate <=> Glycine. Reaction R00588. No gene is listed for this step.

[Reaction sequence 53]
1) L-Glutamine <=> Carbamoyl phosphate. 2 ATP + L-Glutamine + HCO3- + H2O <=> 2 ADP + Orthophosphate + L-Glutamate + Carbamoyl phosphate (R00575, EC 6.3.5.5). Catalysed by carbamoyl-phosphate synthase large subunit: carB (KJS93_14190); carbamoyl-phosphate synthase small subunit: carA (KJS93_04835).
2) Carbamoyl phosphate <=> N-Carbamoyl-L-aspartate. Carbamoyl phosphate + L-Aspartate <=> Orthophosphate + N-Carbamoyl-L-aspartate (R01397, EC 2.1.3.2). Catalysed by aspartate carbamoyltransferase catalytic subunit: KJS93_08755.
3) N-Carbamoyl-L-aspartate <=> (S)-Dihydroorotate. (S)-Dihydroorotate + H2O <=> N-Carbamoyl-L-aspartate (R01993, EC 3.5.2.3). Catalysed by dihydroorotase: KJS93_06190, KJS93_11595, KJS93_11600, KJS93_11615, KJS93_21150.
4) (S)-Dihydroorotate <=> Orotate. (S)-Dihydroorotate + Quinone <=> Orotate + Hydroquinone (R01868, EC 1.3.5.2). Catalysed by dihydroorotate dehydrogenase: KJS93_21100.
5) Orotate + 5-Phospho-alpha-D-ribose 1-diphosphate <=> Orotidine 5'-phosphate. Orotidine 5'-phosphate + Diphosphate <=> Orotate + 5-Phospho-alpha-D-ribose 1-diphosphate (R01870, EC 2.4.2.10). Catalysed by orotate phosphoribosyltransferase: pyrE (KJS93_08735).
6) Orotidine 5'-phosphate <=> UMP. Orotidine 5'-phosphate <=> UMP + CO2 (R00965, EC 4.1.1.23). Catalysed by orotidine-5'-phosphate decarboxylase: pyrF (KJS93_01340).

[Reaction sequence 54 (genes listed for only part of it)]
1) L-Glutamate <=> N-Acetyl-L-glutamate. Reaction R00259. No gene is listed for this step.
2) N-Acetyl-L-glutamate <=> N-Acetyl-L-glutamate 5-phosphate. ATP + N-Acetyl-L-glutamate <=> ADP + N-Acetyl-L-glutamate 5-phosphate (R02649, EC 2.7.2.8). Catalysed by acetylglutamate kinase: argB (KJS93_03060).
3) N-Acetyl-L-glutamate 5-phosphate <=> N-Acetyl-L-glutamate 5-semialdehyde. N-Acetyl-L-glutamate 5-semialdehyde + Orthophosphate + NADP+ <=> N-Acetyl-L-glutamate 5-phosphate + NADPH + H+ (R03443, EC 1.2.1.38). Catalysed by N-acetyl-gamma-glutamyl-phosphate reductase: argC (KJS93_03045).
4) N-Acetyl-L-glutamate 5-semialdehyde <=> N-Acetylornithine. N-Acetylornithine + 2-Oxoglutarate <=> N-Acetyl-L-glutamate 5-semialdehyde + L-Glutamate (R02283, EC 2.6.1.11). Catalysed by acetylornithine/N-succinyldiaminopimelate aminotransferase: KJS93_03050.
5) N-Acetylornithine + Carbamoyl phosphate <=> N-Acetyl-L-citrulline. Reaction R07245. No gene is listed for this step.
6) N-Acetyl-L-citrulline <=> L-Citrulline. N-Acetyl-L-citrulline + H2O <=> Acetate + L-Citrulline (R09107, EC 3.5.1.16). Catalysed by acetylornithine deacetylase: KJS93_03065.
7) L-Citrulline + L-Aspartate <=> N-(L-Arginino)succinate. ATP + L-Citrulline + L-Aspartate <=> AMP + Diphosphate + N-(L-Arginino)succinate (R01954, EC 6.3.4.5). Catalysed by argininosuccinate synthase: argG (KJS93_03040).
8) N-(L-Arginino)succinate <=> L-Arginine + Fumarate. N-(L-Arginino)succinate <=> Fumarate + L-Arginine (R01086, EC 4.3.2.1). Catalysed by argininosuccinate lyase: argH (KJS93_03070).

[Reaction sequence 55]
1) Betaine <=> N,N-Dimethylglycine. Betaine + NADH + H+ + Oxygen <=> N,N-Dimethylglycine + NAD+ + Formaldehyde + H2O (R13016, EC 1.14.13.251). Catalysed by glycine betaine monooxygenase A: KJS93_18730.
2) N,N-Dimethylglycine <=> Sarcosine. N,N-Dimethylglycine + Tetrahydrofolate + Oxygen <=> Sarcosine + 5,10-Methylenetetrahydrofolate + Hydrogen peroxide (R01564, EC 1.5.3.10). Catalysed by dimethylglycine oxidase: KJS93_18725.
3) Sarcosine <=> Glycine. Sarcosine + H2O + Oxygen <=> Glycine + Formaldehyde + Hydrogen peroxide (R00610, EC 1.5.3.1). Catalysed by sarcosine oxidase, subunit alpha: KJS93_18710; sarcosine oxidase, subunit beta: KJS93_18720; sarcosine oxidase, subunit delta: KJS93_18715; sarcosine oxidase, subunit gamma: KJS93_18705. Alternatively: Sarcosine + Tetrahydrofolate + Oxygen <=> Glycine + 5,10-Methylenetetrahydrofolate + Hydrogen peroxide (R12967, EC 1.5.3.24). Catalysed by sarcosine oxidase, subunit alpha: KJS93_18710; sarcosine oxidase, subunit beta: KJS93_18720; sarcosine oxidase, subunit delta: KJS93_18715; sarcosine oxidase, subunit gamma: KJS93_18705.
4) Glycine <=> L-Serine. Reaction R00945 (KJS93_21630), as in step 1 of reaction sequence 52.
5) L-Serine <=> Pyruvate. L-Serine <=> Pyruvate + Ammonia (R00220, EC 4.3.1.17, 4.3.1.19). Catalysed by L-serine dehydratase: KJS93_01870, KJS93_08850; threonine dehydratase: ilvA (KJS93_10525).

[Reaction sequence 56 (genes listed for only part of it)]
1) GTP <=> Formamidopyrimidine nucleoside triphosphate. Reaction R00428 (folE), as in step 1 of reaction sequence 44.
2) Formamidopyrimidine nucleoside triphosphate <=> 2,5-Diaminopyrimidine nucleoside triphosphate. Reaction R05046 (folE), as in step 2 of reaction sequence 44.
3) 2,5-Diaminopyrimidine nucleoside triphosphate <=> 2,5-Diamino-6-(5'-triphosphoryl-3',4'-trihydroxy-2'-oxopentyl)-amino-4-oxopyrimidine. Reaction R05048 (folE), as in step 3 of reaction sequence 44.
4) 2,5-Diamino-6-(5'-triphosphoryl-3',4'-trihydroxy-2'-oxopentyl)-amino-4-oxopyrimidine <=> 7,8-Dihydroneopterin 3'-triphosphate. Reaction R04639 (folE), as in step 4 of reaction sequence 44.
5) 7,8-Dihydroneopterin 3'-triphosphate <=> 6-Carboxy-5,6,7,8-tetrahydropterin. 7,8-Dihydroneopterin 3'-triphosphate + H2O <=> 6-Carboxy-5,6,7,8-tetrahydropterin + Acetaldehyde + Triphosphate (R09959, EC 4.1.2.50). Catalysed by 6-pyruvoyltetrahydropterin/6-carboxytetrahydropterin synthase: KJS93_01585, queD (KJS93_05210).
6) 6-Carboxy-5,6,7,8-tetrahydropterin <=> 7-Carboxy-7-carbaguanine. 6-Carboxy-5,6,7,8-tetrahydropterin <=> 7-Carboxy-7-carbaguanine + Ammonia (R10002, EC 4.3.99.3). Catalysed by 7-carboxy-7-deazaguanine synthase: KJS93_01680.
7) 7-Carboxy-7-carbaguanine <=> 7-Cyano-7-carbaguanine. Reaction R09978. No gene is listed for this step.
8) 7-Cyano-7-carbaguanine <=> 7-Aminomethyl-7-carbaguanine. Reaction R07605. No gene is listed for this step.

[Reaction sequence 57 (genes listed for only part of it)]
1) Phosphoenolpyruvate + D-Erythrose 4-phosphate <=> 2-Dehydro-3-deoxy-D-arabino-heptonate 7-phosphate. Reaction R01826. No gene is listed for this step.
2) 2-Dehydro-3-deoxy-D-arabino-heptonate 7-phosphate <=> 3-Dehydroquinate. 2-Dehydro-3-deoxy-D-arabino-heptonate 7-phosphate <=> 3-Dehydroquinate + Orthophosphate (R03083, EC 4.2.3.4). Catalysed by 3-dehydroquinate synthase: aroB (KJS93_03975), KJS93_06800.
3) 3-Dehydroquinate <=> 3-Dehydroshikimate. 3-Dehydroquinate <=> 3-Dehydroshikimate + H2O (R03084, EC 4.2.1.10). Catalysed by 3-dehydroquinate dehydratase II: aroQ (KJS93_04840).
4) 3-Dehydroshikimate <=> Shikimate. Reaction R02413. No gene is listed for this step.
5) Shikimate <=> Shikimate 3-phosphate. ATP + Shikimate <=> ADP + Shikimate 3-phosphate (R02412, EC 2.7.1.71). Catalysed by shikimate kinase: KJS93_01350.
6) Shikimate 3-phosphate <=> 5-O-(1-Carboxyvinyl)-3-phosphoshikimate. Phosphoenolpyruvate + Shikimate 3-phosphate <=> Orthophosphate + 5-O-(1-Carboxyvinyl)-3-phosphoshikimate (R03460, EC 2.5.1.19). Catalysed by 3-phosphoshikimate 1-carboxyvinyltransferase: aroA (KJS93_03980).
7) 5-O-(1-Carboxyvinyl)-3-phosphoshikimate <=> Chorismate. 5-O-(1-Carboxyvinyl)-3-phosphoshikimate <=> Chorismate + Orthophosphate (R01714, EC 4.2.3.5). Catalysed by chorismate synthase: KJS93_03985.

[Reaction sequence 58 (genes listed for only part of it)]
1) UDP <=> dUDP. Reaction R02018 (KJS93_13665, KJS93_18250, KJS93_18245), as in step 7 of reaction sequence 11.
2) dUDP <=> dUTP. Reaction R02331 (KJS93_06590), as in step 8 of reaction sequence 11.
3) dUTP <=> dUMP. dUTP + H2O <=> dUMP + Diphosphate (R02100, EC 3.6.1.23). Catalysed by dUTP diphosphatase: dut (KJS93_13170).
4) dUMP <=> dTMP. dUMP + 5,10-Methylenetetrahydrofolate <=> Dihydrofolate + dTMP (R02101, EC 2.1.1.45). Catalysed by thymidylate synthase: KJS93_02035.
5) dTMP <=> dTDP. Reaction R02094. No gene is listed for this step.
6) dTDP <=> dTTP. ATP + dTDP <=> ADP + dTTP (R02093, EC 2.7.4.6). Catalysed by nucleoside-diphosphate kinase: KJS93_06590.

[Reaction sequence 59 (genes listed for only part of it)]
1) L-Tryptophan <=> L-Formylkynurenine. L-Tryptophan + Oxygen <=> L-Formylkynurenine (R00678, EC 1.13.11.11). Catalysed by tryptophan 2,3-dioxygenase: KJS93_20550.
2) L-Formylkynurenine <=> L-Kynurenine. Reaction R01959. No gene is listed for this step.
3) L-Kynurenine <=> 3-Hydroxy-L-kynurenine. Reaction R01960. No gene is listed for this step.

This pathway is Metabolic pathways - Flavihumibacter fluvii.
KEGG pathway flc01100
